Organism: Homo sapiens
Category: Metabolic

## Steps
1. NADH + Dihydroxyacetone phosphate + Hydrogen Ion => NAD + Glycerol 3-phosphate; catalyst: Glycerol-3-phosphate dehydrogenase [NAD(+)], cytoplasmic (GPD1)
2. Anteisoheneicosanoyl-CoA + Glycerol 3-phosphate => Coenzyme A + LPA(a-21:0/0:0); catalyst: Glycerol-3-phosphate acyltransferase 1, mitochondrial (GPAM)
3. Anteisopentadecanoyl-CoA + LPA(a-21:0/0:0) => Coenzyme A + PA(a-21:0/a-15:0); catalyst: 1-acyl-sn-glycerol-3-phosphate acyltransferase alpha (AGPAT1)
4. Water + PA(a-21:0/a-15:0) => DG(a-21:0/a-15:0/0:0) + Phosphate; catalyst: Phosphatidate phosphatase LPIN1 (LPIN1)
5. DG(a-21:0/a-15:0/0:0) + Isotetracosanoyl-CoA => Coenzyme A + TG(a-21:0/a-15:0/i-24:0); catalyst: Diacylglycerol O-acyltransferase 1 (DGAT1)

## Linked pathways
Glycolysis via Dihydroxyacetone phosphate

## Proteins
Glycerol-3-phosphate acyltransferase 1, mitochondrial (GPAM, Q9HCL2); Glycerol-3-phosphate dehydrogenase [NAD(+)], cytoplasmic (GPD1, P21695); 1-acyl-sn-glycerol-3-phosphate acyltransferase alpha (AGPAT1, Q99943); Diacylglycerol O-acyltransferase 1 (DGAT1, O75907); Phosphatidate phosphatase LPIN1 (LPIN1, Q14693)

## Metabolites
Anteisoheneicosanoyl-CoA; Anteisopentadecanoyl-CoA; Coenzyme A; DG(a-21:0/a-15:0/0:0); Dihydroxyacetone phosphate; Glycerol 3-phosphate; Hydrogen Ion; Isotetracosanoyl-CoA; LPA(a-21:0/0:0); NAD; NADH; PA(a-21:0/a-15:0); Phosphate; TG(a-21:0/a-15:0/i-24:0); Water

## Summary
A triglyceride (TG, triacylglycerol, TAG, or triacylglyceride) is an ester derived from glycerol and three fatty acids. Triglycerides are the main constituents of body fat in humans and other animals, as well as vegetable fat. They are also present in the blood to enable the bidirectional transference of adipose fat and blood glucose from the liver, and are a major component of human skin oils. (Wikipedia) De novo biosynthesis of triglycerides is also known as the phosphatidic acid pathway, and it is mainly associated with the liver and adipose tissue. All membrane-localized enzymes are coloured dark green in the image. First, dihydroxyacetone phosphate (or glycerone phosphate) from glycolysis is used by the cytosolic enzyme glycerol-3-phosphate dehydrogenase [NAD(+)] to synthesize sn-glycerol 3-phosphate. Second, the mitochondrial outer membrane enzyme glycerol-3-phosphate acyltransferase esterifies an acyl-group to the sn-1 position of sn-glycerol 3-phosphate to form 1-acyl-sn-glycerol 3-phosphate (lysophosphatidic acid or LPA). The next three steps are localized to the endoplasmic reticulum membrane. The enzyme 1-acyl-sn-glycerol-3-phosphate acyltransferase converts LPA into phosphatidic acid (1,2-diacyl-sn-glycerol 3-phosphate) by esterifying an acyl-group to the sn-2 position of the glycerol backbone. Next, magnesium-dependent phosphatidate phosphatase catalyzes the conversion of phosphatidic acid into diacylglycerol. Last, the enzyme diacylglycerol O-acyltransferase synthesizes triacylglycerol from diacylglycerol and a fatty acyl-CoA.

## References
PMID 18238778, PMID 21873652, PMID 16214399, PMID 8944226, PMID 24549054, PMID 7772607, PMID 14702039, PMID 17974005

Pathway: De Novo Triacylglycerol Biosynthesis TG(a-21:0/a-15:0/i-24:0) (SMP0038298, PW039202)